filtered-Reactions.tbl (DriesClose/Validation-PaRMMoSaHN): palmitoleate biosynthesis I (from (5Z)-dodec-5-enoate)
Organism: an organism or community that the file does not name
32 reactions and 5 genes.

- H+ + NADH + But-2-enoyl-[acyl-carrier protein] => NAD + Butyryl-ACP in the cytosol. Butyryl-[acyl-carrier protein]:malonyl-CoA C-acyltransferase(decarboxylating, oxoacyl- and enoyl-reducing) (EC 1.3.1.9), encoded by HFBJIN_10850 or HFBJIN_10905.
- H+ + Butyryl-ACP + Malonyl-acyl-carrierprotein- => CO2 + 3-Oxohexanoyl-[acp] + ACP in the cytosol. butyryl-[acyl-carrier protein]:malonyl-[acyl-carrier-protein] C-acyltransferase (decarboxylating) (EC 2.3.1.179, 2.3.1.41), encoded by HFBJIN_05810 or HFBJIN_05830 or HFBJIN_10905 or HFBJIN_20365.
- H+ + NADH + (2E)-Tetradecenoyl-[acp] => NAD + Myristoyl-ACP in the cytosol. Tetradecanoyl-[acyl-carrier protein]:malonyl-CoA C-acyltransferase(decarboxylating, oxoacyl- and enoyl-reducing) (EC 1.3.1.9), encoded by HFBJIN_10850 or HFBJIN_10905.
- H+ + Myristoyl-ACP + Malonyl-acyl-carrierprotein- => CO2 + 3-oxohexadecanoyl-acp + ACP in the cytosol. Tetradecanoyl-[acyl-carrier protein]:malonyl-[acyl-carrier-protein] C-acyltransferase (decarboxylating) (EC 2.3.1.179, 2.3.1.41), encoded by HFBJIN_05810 or HFBJIN_05830 or HFBJIN_10905 or HFBJIN_20365.
- H+ + NADH + (2E)-Dodecenoyl-[acp] => NAD + Dodecanoyl-ACP in the cytosol. Dodecanoyl-[acyl-carrier protein]:malonyl-CoA C-acyltransferase(decarboxylating, oxoacyl- and enoyl-reducing) (EC 1.3.1.9), encoded by HFBJIN_10850 or HFBJIN_10905.
- H+ + Dodecanoyl-ACP + Malonyl-acyl-carrierprotein- => CO2 + 3-oxotetradecanoyl-acp + ACP in the cytosol. dodecanoyl-[acyl-carrier-protein]:malonyl-[acyl-carrier-protein] C-acyltransferase (decarboxylating) (EC 2.3.1.179, 2.3.1.41), encoded by HFBJIN_05810 or HFBJIN_05830 or HFBJIN_10905 or HFBJIN_20365.
- H+ + NADH + (2E)-Octenoyl-[acp] => NAD + Octanoyl-ACP in the cytosol. Octanoyl-[acyl-carrier protein]:malonyl-CoA C-acyltransferase(decarboxylating, oxoacyl- and enoyl-reducing) (EC 1.3.1.9), encoded by HFBJIN_10850 or HFBJIN_10905.
- H+ + Octanoyl-ACP + Malonyl-acyl-carrierprotein- => CO2 + 3-oxodecanoyl-acp + ACP in the cytosol. Octanoyl-[acyl-carrier protein]:malonyl-[acyl-carrier-protein] C-acyltransferase (decarboxylating) (EC 2.3.1.179, 2.3.1.41), encoded by HFBJIN_05810 or HFBJIN_05830 or HFBJIN_10905 or HFBJIN_20365.
- H+ + NADH + (2E)-Hexenoyl-[acp] => NAD + Hexanoyl-ACP in the cytosol. Hexanoyl-[acyl-carrier protein]:malonyl-CoA C-acyltransferase(decarboxylating, oxoacyl- and enoyl-reducing) (EC 1.3.1.9), encoded by HFBJIN_10850 or HFBJIN_10905.
- H+ + Hexanoyl-ACP + Malonyl-acyl-carrierprotein- => CO2 + 3-oxooctanoyl-acp + ACP in the cytosol. hexanoyl-[acyl-carrier protein]:malonyl-[acyl-carrier-protein] C-acyltransferase (decarboxylating) (EC 2.3.1.179, 2.3.1.41), encoded by HFBJIN_05810 or HFBJIN_05830 or HFBJIN_10905 or HFBJIN_20365.
- H+ + NADH + (2E)-Decenoyl-[acp] => NAD + Decanoyl-ACP in the cytosol. Decanoyl-[acyl-carrier protein]:malonyl-CoA C-acyltransferase(decarboxylating, oxoacyl- and enoyl-reducing) (EC 1.3.1.9), encoded by HFBJIN_10850 or HFBJIN_10905.
- H+ + Decanoyl-ACP + Malonyl-acyl-carrierprotein- => CO2 + 3-oxododecanoyl-acp + ACP in the cytosol. Decanoyl-[acyl-carrier protein]:malonyl-[acyl-carrier-protein] C-acyltransferase (decarboxylating) (EC 2.3.1.179, 2.3.1.41), encoded by HFBJIN_05810 or HFBJIN_05830 or HFBJIN_10905 or HFBJIN_20365.
- H+ + NADH + (2E)-Hexadecenoyl-[acp] => NAD + hexadecanoyl-acp in the cytosol. Hexadecanoyl-[acyl-carrier protein]:malonyl-CoA C-acyltransferase(decarboxylating, oxoacyl- and enoyl-reducing) (EC 1.3.1.9), encoded by HFBJIN_10850 or HFBJIN_10905.
- H+ + NADH + trans-2,3-Dehydroacyl-[acyl-carrier protein] => NAD + Acyl-[acyl-carrier protein] in the cytosol. acyl-[acyl-carrier-protein]:NAD+ oxidoreductase (EC 1.3.1.9), encoded by HFBJIN_10850.
- H+ + NADH + (2E)-Octadecenoyl-[acp] => NAD + Stearoyl-[acyl-carrier protein] in the cytosol. rxn07579 (EC 1.3.1.9), encoded by HFBJIN_10850.
- H+ + Malonyl-acyl-carrierprotein- + cis-dec-3-enoyl-[acyl-carrier protein] => CO2 + ACP + 3-oxo-cis-dodec-5-enoyl-[acyl-carrier protein] in the cytosol. 3-oxoacyl-[acyl-carrier-protein] synthase (n-C12:1) (EC 2.3.1.179, 2.3.1.41), encoded by HFBJIN_05830 or HFBJIN_20365.
- H+ + NADH + trans-3-cis-5-dodecenoyl-[acyl-carrier protein] <=> NAD + cis-dodec-5-enoyl-[acyl-carrier protein] in the cytosol. enoyl-[acyl-carrier-protein] reductase (NADH) (n-C12:1) (EC 1.3.1.9), encoded by HFBJIN_10850.
- H+ + Malonyl-acyl-carrierprotein- + cis-dodec-5-enoyl-[acyl-carrier protein] => CO2 + ACP + 3-oxo-cis-myristol-7-eoyl-[acyl-carrier protein] in the cytosol. 3-oxoacyl-[acyl-carrier-protein] synthase (n-C14:1) (EC 2.3.1.179, 2.3.1.41), encoded by HFBJIN_05830 or HFBJIN_20365.
- H+ + NADH + trans-3-cis-7-myristoleoyl-[acyl-carrier protein] <=> NAD + Tetradecenoyl-ACP in the cytosol. enoyl-[acyl-carrier-protein] reductase (NADH) (n-C14:1) (EC 1.3.1.9), encoded by HFBJIN_10850.
- H+ + Malonyl-acyl-carrierprotein- + Tetradecenoyl-ACP => CO2 + ACP + 3-oxo-cis-palm-9-eoyl-[acyl-carrier protein] in the cytosol. 3-oxoacyl-[acyl-carrier-protein] synthase (n-C16:1) (EC 2.3.1.179, 2.3.1.41), encoded by HFBJIN_05830 or HFBJIN_20365.
- H+ + NADH + (2E)-Hexadecenoyl-[acp] => NAD + Palmitoyl-ACP in the cytosol. trans hexadecenoyl-[acp] reductase (EC 1.3.1.9), encoded by HFBJIN_10850.
- H+ + Malonyl-acyl-carrierprotein- + Palmitoyl-ACP => CO2 + ACP + 3-Oxooctadecanoyl-[acyl-carrier protein] in the cytosol. 3-oxoacyl-[acyl-carrier-protein] synthase (n-C18:0) (EC 2.3.1.179, 2.3.1.41), encoded by HFBJIN_05830 or HFBJIN_20365.
- H+ + NADH + trans-3-cis-9-palmitoleoyl-[acyl-carrier protein] <=> NAD + Hexadecenoyl-ACP in the cytosol. enoyl-[acyl-carrier-protein] reductase (NADH) (n-C16:1) (EC 1.3.1.9), encoded by HFBJIN_10850.
- H+ + Malonyl-acyl-carrierprotein- + Hexadecenoyl-ACP => CO2 + ACP + 3-oxo-cis-vacc-11-enoyl-[acyl-carrier protein] in the cytosol. 3-oxoacyl-[acyl-carrier-protein] synthase (n-C18:1) (EC 2.3.1.179, 2.3.1.41), encoded by HFBJIN_05830 or HFBJIN_20365.
- H+ + NADH + trans-3-cis-11-vacceoyl-[acyl-carrier protein] <=> NAD + Octadecenoyl-ACP in the cytosol. enoyl-[acyl-carrier-protein] reductase (NADH) (n-C18:1) (EC 1.3.1.9), encoded by HFBJIN_10850.
- 12 H+ + 8 NADPH + 4 Malonyl-acyl-carrierprotein- + Iso-C6:0 ACP => 4 H2O + 4 CO2 + 8 NADP + 4 ACP + Iso-C14:0 ACP in the cytosol. b-ketoacyl synthetase (Iso-C14:0) (EC 2.3.1.179, 2.3.1.41), encoded by HFBJIN_05830 or HFBJIN_20365.
- 12 H+ + 8 NADPH + 4 Malonyl-acyl-carrierprotein- + Iso-C7:0 ACP => 4 H2O + 4 CO2 + 8 NADP + 4 ACP + iso-C15:0 ACP in the cytosol. b-ketoacyl synthetase (Iso-C15:0) (EC 2.3.1.179, 2.3.1.41), encoded by HFBJIN_05830 or HFBJIN_20365.
- 15 H+ + 10 NADPH + 5 Malonyl-acyl-carrierprotein- + Fatty Acid (n-C5:0 ACP) => 5 H2O + 5 CO2 + 10 NADP + 5 ACP + pentadecanoyl-ACP (n-C15:0ACP) in the cytosol. b-ketoacyl synthetase (C15:0) (EC 2.3.1.179, 2.3.1.41), encoded by HFBJIN_05830 or HFBJIN_20365.
- 15 H+ + 10 NADPH + 5 Malonyl-acyl-carrierprotein- + Iso-C6:0 ACP => 5 H2O + 5 CO2 + 10 NADP + 5 ACP + Iso-C16:0 ACP in the cytosol. b-ketoacyl synthetase (Iso-C16:0) (EC 2.3.1.179, 2.3.1.41), encoded by HFBJIN_05830 or HFBJIN_20365.
- 18 H+ + 12 NADPH + 6 Malonyl-acyl-carrierprotein- + Fatty Acid (n-C5:0 ACP) => 6 H2O + 6 CO2 + 12 NADP + 6 ACP + heptadecanoyl-ACP (n-C17:0ACP) in the cytosol. b-ketoacyl synthetase (C17:0) (EC 2.3.1.179, 2.3.1.41), encoded by HFBJIN_05830 or HFBJIN_20365.
- H+ + Malonyl-acyl-carrierprotein- => CO2 + Acetyl-ACP in the cytosol. MALONYL-ACPDECARBOX-RXN (EC 2.3.1.179, 2.3.1.41), encoded by HFBJIN_05830 or HFBJIN_20365.
- H+ + Malonyl-acyl-carrierprotein- + Acetyl-ACP => CO2 + Acetoacetyl-ACP + ACP in the cytosol. Acyl-[acyl-carrier-protein]:malonyl-[acyl-carrier-protein] C-acyltransferase (decarboxylating) (EC 2.3.1.179, 2.3.1.41), encoded by HFBJIN_05810 or HFBJIN_05830 or HFBJIN_10905 or HFBJIN_20365.

Genes: HFBJIN_10850, HFBJIN_10905, HFBJIN_05810, HFBJIN_05830, HFBJIN_20365